AGORA2 Enterococcus faecalis TX1346: Alanine and aspartate metabolism
Organism: Enterococcus faecalis TX1346
8 reactions and 9 genes.

1. Argininosuccinate Lyase (ARGSL), EC 4.3.2.1
   N(omega)-(L-Arginino)succinate ⇌ L-arginine + Fumarate  (cytosol)
   Genes: 749516.3.1280_25.peg

2. N-Acetyl-L-Aspartate Amidohydrolase (NACASPAH), EC 3.5.1.15
   N-acetyl-L-aspartate(2-) + H2O → Acetate + L-aspartate  (cytosol)
   Genes: HMPREF9519_RS13460

3. L-aspartate 4-carboxy-lyase (L-alanine-forming) (ASP4DC), EC 4.1.1.12
   L-aspartate + H+ ⇌ L-alanine + CO2  (cytosol)
   Genes: 749516.3.1604.peg

4. Alanine glyoxylate aminotransferase (irreversible) (AGTi), EC 2.6.1.44
   L-alanine + glyoxylate → Glycine + Pyruvate  (cytosol)
   Genes: HMPREF9519_RS12400 and HMPREF9519_RS12400

5. Alanine Racemase (ALAR), EC 5.1.1.1
   L-alanine ⇌ D-alanine  (cytosol)
   Genes: 749516.3.136.peg

6. D-alanine--D-alanine ligase (EC 6.3.2.4) (ALAALA)
   2 D-alanine + ATP → ADP + D-Alanyl-D-alanine + H+ + phosphate  (cytosol)

7. Aspartate Transaminase (ASPTA), EC 2.6.1.1
   2-Oxoglutarate + L-aspartate ⇌ L-glutamate + Oxaloacetate  (cytosol)
   Genes: 749516.3.1290.peg or 749516.3.2277.peg or 749516.3.96.peg

8. L-Asparagine Amidohydrolase / Cyanoamino Acid Metabolism / Nitrogen Metabolism Ec:3.5.1.1 Ec:3.5.1.38 (r0127)
   L-asparagine + H2O → L-aspartate + Ammonium  (cytosol)
   Genes: 749516.3.363_15.peg